Cardiolipin Biosynthesis CL(22:6(4Z,7Z,10Z,13Z,16Z,19Z)/18:0/18:1(9Z)/18:1(9Z)) (SMP0696176)

Organism: Rattus norvegicus
Category: Metabolite Pathway / Metabolic
Propagated by homology from SMP0239291

Summary
Cardiolipin (CL) is an important component of the inner mitochondrial membrane where it constitutes about 20% of the total lipid composition. It is essential for the optimal function of numerous enzymes that are involved in mitochondrial energy metabolism (Wikipedia). Cardiolipin biosynthesis occurs mainly in the mitochondria, but there also exists an alternative synthesis route for CDP-diacylglycerol that takes place in the endoplasmic reticulum. This second route may supplement this pathway. All membrane-localized enzymes are coloured dark green in the image. First, dihydroxyacetone phosphate (or glycerone phosphate) from glycolysis is used by the cytosolic enzyme glycerol-3-phosphate dehydrogenase [NAD(+)] to synthesize sn-glycerol 3-phosphate. Second, the mitochondrial outer membrane enzyme glycerol-3-phosphate acyltransferase esterifies an acyl-group to the sn-1 position of sn-glycerol 3-phosphate to form 1-acyl-sn-glycerol 3-phosphate (lysophosphatidic acid or LPA). Third, the enzyme 1-acyl-sn-glycerol-3-phosphate acyltransferase converts LPA into phosphatidic acid (PA or 1,2-diacyl-sn-glycerol 3-phosphate) by esterifying an acyl-group to the sn-2 position of the glycerol backbone. PA is then transferred to the inner mitochondrial membrane to continue cardiolipin synthesis. Fourth, magnesium-dependent phosphatidate cytidylyltransferase catalyzes the conversion of PA into CDP-diacylglycerol. Fifth, CDP-diacylglycerol--glycerol-3-phosphate 3-phosphatidyltransferase synthesizes phosphatidylglycerophosphate (PGP). Sixth, phosphatidylglycerophosphatase and protein-tyrosine phosphatase dephosphorylates PGP to form phosphatidylglycerol (PG). Last, cardiolipin synthase catalyzes the synthesis of cardiolipin by transferring a phosphatidyl group from a second CDP-diacylglycerol to PG. It requires a divalent metal cation cofactor.

References
PMID 15057822, PMID 22673903, PMID 15489334, PMID 15632090